Path2Models BMID000000142565: Pentose and glucuronate interconversions
Organism: Stanieria cyanosphaera (strain ATCC 29371 / PCC 7437)
3 reactions and 3 genes.
The model assigns no subsystems; reactions are grouped by the KEGG pathway of their KEGG reaction, so a group may be only a fragment of its pathway. Arrows are two-way because the pipeline did not curate directions.

1. D-Ribulose-5-phosphate 3-epimerase, EC 5.1.3.1
   D-xylulose 5-phosphate(2-) <=> D-ribulose 5-phosphate(2-)  (intracellular)
   Genes: Sta7437_2713
   KEGG R01529

2. UTP:alpha-D-glucose-1-phosphate uridylyltransferase, EC 2.7.7.9
   H(+) + diphosphate(3-) + UDP-D-glucose(2-) <=> H(+) + UTP (3-) + alpha-D-glucose 1-phosphate(2-)  (intracellular)
   Genes: Sta7437_0511
   KEGG R00289

3. UDP-glucose:NAD+ 6-oxidoreductase, EC 1.1.1.22
   H2O + UDP-D-glucose(2-) + 2 NAD(+) <=> 3 H(+) + 2 NADH(2-) + UDP-alpha-D-glucuronate(3-)  (intracellular)
   Genes: Sta7437_2828
   KEGG R00286

Genes: Sta7437_2713, Sta7437_0511, Sta7437_2828